One subsystem of ecModel_batch (SysBioChalmers/EnzymeConstrained_humanModels), a genome-scale metabolic model of Homo sapiens: 36 reactions and 13 genes.

reaction | equation | compartment | EC | gene rule | PMID
(arm) | (13Z)-eicosenoyl-CoA + FAD -> pmet_HMR_3240 | mitochondria | - | ACADVL or ACADM or ACAD9 | -
(No1) | 6.825e-06 prot_P49748 [extracellular] + pmet_HMR_3240 [mitochondria] -> FADH2 [mitochondria] + trans,cis-2,13-eicosadienoyl-CoA [mitochondria] | several | - | ACADVL | -
(No1) | H2O [mitochondria] + trans,cis-2,13-eicosadienoyl-CoA [mitochondria] + 4.9017e-08 prot_P30084 [extracellular] + 4.9017e-08 prot_P40939 [extracellular] + 4.9017e-08 prot_Q08426 [extracellular] -> 3(S)-hydroxy-13-cis-eicosenoyl-CoA [mitochondria] | several | - | HADHA and EHHADH and ECHS1 | -
(No1) | 3(S)-hydroxy-13-cis-eicosenoyl-CoA [mitochondria] + NAD+ [mitochondria] + 1.5288e-07 prot_P40939 [extracellular] + 1.5288e-07 prot_Q16836 [extracellular] + 1.5288e-07 prot_Q99714 [extracellular] -> 3-oxo-13-cis-eicosenoyl-CoA [mitochondria] + H+ [mitochondria] + NADH [mitochondria] | several | - | HSD17B10 and HADHA and HADH | -
(No1) | 3-oxo-13-cis-eicosenoyl-CoA [mitochondria] + CoA [mitochondria] + 1.8769e-05 prot_P40939 [extracellular] + 1.8769e-05 prot_P42765 [extracellular] + 1.8769e-05 prot_P55084 [extracellular] -> acetyl-CoA [mitochondria] + cis-vaccenoyl-CoA [mitochondria] | several | - | HADHA and HADHB and ACAA2 | -
(arm) | cis-vaccenoyl-CoA + FAD -> pmet_HMR_3244 | mitochondria | - | ACADVL or ACADM or ACAD9 | -
(No1) | 6.825e-06 prot_P49748 [extracellular] + pmet_HMR_3244 [mitochondria] -> FADH2 [mitochondria] + trans,cis-octadeca-2,11-dienoyl-CoA [mitochondria] | several | - | ACADVL | -
(No1) | H2O [mitochondria] + trans,cis-octadeca-2,11-dienoyl-CoA [mitochondria] + 4.9017e-08 prot_P30084 [extracellular] + 4.9017e-08 prot_P40939 [extracellular] + 4.9017e-08 prot_Q08426 [extracellular] -> (S)-3-hydroxy-11-cis-octadecenoyl-CoA [mitochondria] | several | - | HADHA and EHHADH and ECHS1 | -
(No1) | (S)-3-hydroxy-11-cis-octadecenoyl-CoA [mitochondria] + NAD+ [mitochondria] + 1.5288e-07 prot_P40939 [extracellular] + 1.5288e-07 prot_Q16836 [extracellular] + 1.5288e-07 prot_Q99714 [extracellular] -> 3-oxo-11-cis-octadecenoyl-CoA [mitochondria] + H+ [mitochondria] + NADH [mitochondria] | several | - | HSD17B10 and HADHA and HADH | -
(No1) | 3-oxo-11-cis-octadecenoyl-CoA [mitochondria] + CoA [mitochondria] + 1.8769e-05 prot_P40939 [extracellular] + 1.8769e-05 prot_P42765 [extracellular] + 1.8769e-05 prot_P55084 [extracellular] -> acetyl-CoA [mitochondria] + palmitoleoyl-CoA [mitochondria] | several | - | HADHA and HADHB and ACAA2 | -
(arm) | FAD + palmitoleoyl-CoA -> pmet_HMR_3250 | mitochondria | - | ACADVL or ACADM or ACAD9 | -
(No1) | 6.825e-06 prot_P49748 [extracellular] + pmet_HMR_3250 [mitochondria] -> FADH2 [mitochondria] + trans,cis-hexadeca-2,9-dienoyl-CoA [mitochondria] | several | - | ACADVL | -
(No1) | H2O [mitochondria] + trans,cis-hexadeca-2,9-dienoyl-CoA [mitochondria] + 4.9017e-08 prot_P30084 [extracellular] + 4.9017e-08 prot_P40939 [extracellular] + 4.9017e-08 prot_Q08426 [extracellular] -> (S)-3-hydroxypalmitoleoyl-CoA [mitochondria] | several | - | HADHA and EHHADH and ECHS1 | -
(No1) | (S)-3-hydroxypalmitoleoyl-CoA [mitochondria] + NAD+ [mitochondria] + 1.5288e-07 prot_P40939 [extracellular] + 1.5288e-07 prot_Q16836 [extracellular] + 1.5288e-07 prot_Q99714 [extracellular] -> 3-oxopalmitoleoyl-CoA [mitochondria] + H+ [mitochondria] + NADH [mitochondria] | several | - | HSD17B10 and HADHA and HADH | -
(No1) | 3-oxopalmitoleoyl-CoA [mitochondria] + CoA [mitochondria] + 1.8769e-05 prot_P40939 [extracellular] + 1.8769e-05 prot_P42765 [extracellular] + 1.8769e-05 prot_P55084 [extracellular] -> (7Z)-tetradecenoyl-CoA [mitochondria] + acetyl-CoA [mitochondria] | several | - | HADHA and HADHB and ACAA2 | -
(arm) | (7Z)-tetradecenoyl-CoA + FAD -> pmet_HMR_3258 | mitochondria | - | ACADVL or ACADM or ACAD9 | -
(No1) | 6.825e-06 prot_P49748 [extracellular] + pmet_HMR_3258 [mitochondria] -> FADH2 [mitochondria] + trans,cis-myristo-2,7-dienoyl-CoA [mitochondria] | several | - | ACADVL | -
(No1) | H2O [mitochondria] + trans,cis-myristo-2,7-dienoyl-CoA [mitochondria] + 4.9017e-08 prot_P30084 [extracellular] + 4.9017e-08 prot_P40939 [extracellular] + 4.9017e-08 prot_Q08426 [extracellular] -> cis-(3S)-hydroxytetradec-7-enoyl-CoA [mitochondria] | several | - | HADHA and EHHADH and ECHS1 | -
(No1) | cis-(3S)-hydroxytetradec-7-enoyl-CoA [mitochondria] + NAD+ [mitochondria] + 1.5288e-07 prot_P40939 [extracellular] + 1.5288e-07 prot_Q16836 [extracellular] + 1.5288e-07 prot_Q99714 [extracellular] -> 3-oxomyrist-7-enoyl-CoA [mitochondria] + H+ [mitochondria] + NADH [mitochondria] | several | - | HSD17B10 and HADHA and HADH | -
(No1) | 3-oxomyrist-7-enoyl-CoA [mitochondria] + CoA [mitochondria] + 1.8769e-05 prot_P40939 [extracellular] + 1.8769e-05 prot_P42765 [extracellular] + 1.8769e-05 prot_P55084 [extracellular] -> (5Z)-dodecenoyl-CoA [mitochondria] + acetyl-CoA [mitochondria] | several | - | HADHA and HADHB and ACAA2 | -
(reversible) (arm) | (5Z)-dodecenoyl-CoA -> pmet_HMR_3272_REV | mitochondria | - | ECH1 or ECI1 or ECI2 | -
(reversible) (No1) | 5.6805e-08 prot_Q13011 [extracellular] + pmet_HMR_3272_REV [mitochondria] -> (2E)-dodecenoyl-CoA [mitochondria] | several | - | ECH1 | -
(arm) | (2E)-dodecenoyl-CoA -> pmet_HMR_3272 | mitochondria | - | ECH1 or ECI1 or ECI2 | -
(No1) | pmet_HMR_3272 [mitochondria] + 5.6805e-08 prot_Q13011 [extracellular] -> (5Z)-dodecenoyl-CoA [mitochondria] | several | - | ECH1 | -
(No2) | 1.0175e-05 prot_P42126 [extracellular] + pmet_HMR_3272 [mitochondria] -> (5Z)-dodecenoyl-CoA [mitochondria] | several | - | ECI1 | -
(No3) | 1.0175e-05 prot_O75521 [extracellular] + pmet_HMR_3272 [mitochondria] -> (5Z)-dodecenoyl-CoA [mitochondria] | several | - | ECI2 | -
(reversible) (No2) | 1.0175e-05 prot_P42126 [extracellular] + pmet_HMR_3272_REV [mitochondria] -> (2E)-dodecenoyl-CoA [mitochondria] | several | - | ECI1 | -
(reversible) (No3) | 1.0175e-05 prot_O75521 [extracellular] + pmet_HMR_3272_REV [mitochondria] -> (2E)-dodecenoyl-CoA [mitochondria] | several | - | ECI2 | -
(No2) | 1.4468e-05 prot_P11310 [extracellular] + pmet_HMR_3258 [mitochondria] -> FADH2 [mitochondria] + trans,cis-myristo-2,7-dienoyl-CoA [mitochondria] | several | - | ACADM | -
(No3) | 2.8637e-08 prot_Q9H845 [extracellular] + pmet_HMR_3258 [mitochondria] -> FADH2 [mitochondria] + trans,cis-myristo-2,7-dienoyl-CoA [mitochondria] | several | - | ACAD9 | -
(No2) | 1.4468e-05 prot_P11310 [extracellular] + pmet_HMR_3250 [mitochondria] -> FADH2 [mitochondria] + trans,cis-hexadeca-2,9-dienoyl-CoA [mitochondria] | several | - | ACADM | -
(No3) | 2.8637e-08 prot_Q9H845 [extracellular] + pmet_HMR_3250 [mitochondria] -> FADH2 [mitochondria] + trans,cis-hexadeca-2,9-dienoyl-CoA [mitochondria] | several | - | ACAD9 | -
(No2) | 1.4468e-05 prot_P11310 [extracellular] + pmet_HMR_3244 [mitochondria] -> FADH2 [mitochondria] + trans,cis-octadeca-2,11-dienoyl-CoA [mitochondria] | several | - | ACADM | -
(No3) | 2.8637e-08 prot_Q9H845 [extracellular] + pmet_HMR_3244 [mitochondria] -> FADH2 [mitochondria] + trans,cis-octadeca-2,11-dienoyl-CoA [mitochondria] | several | - | ACAD9 | -
(No2) | 1.4468e-05 prot_P11310 [extracellular] + pmet_HMR_3240 [mitochondria] -> FADH2 [mitochondria] + trans,cis-2,13-eicosadienoyl-CoA [mitochondria] | several | - | ACADM | -
(No3) | 2.8637e-08 prot_Q9H845 [extracellular] + pmet_HMR_3240 [mitochondria] -> FADH2 [mitochondria] + trans,cis-2,13-eicosadienoyl-CoA [mitochondria] | several | - | ACAD9 | -

Subsystem: Beta oxidation of unsaturated fatty acids (n-7) (mitochondrial)